Sterol Biosynthesis in an organism or community that the file does not name
Subsystem of SRR9274689.asm1 (Gibbons-Lab/2021_microbiome_course_data), a genome-scale metabolic model of an organism or community that the file does not name. It holds 4 reactions and 1 gene.
The model file names no subsystems; reactions are grouped by the subsystem or pathway that their identifiers have in BiGG, VMH, KEGG or MetaCyc, so a group may be only a fragment of its pathway.

1. Hydroxymethylglutaryl CoA reductase, EC 1.1.1.34
   CoA + R Mevalonate + 2 NADP+ ⇌ 2 H+ + Hydroxymethylglutaryl CoA + 2 NADPH  (cytosol)
   MetaNetX MNXR100659

2. Mevalonate kinase  atp, EC 2.7.1.36
   ATP + R Mevalonate → R 5 Phosphomevalonate + ADP + H+  (cytosol)
   Genes: k141_107_52
   Rhea 17065, 17066; KEGG R02245; MetaNetX MNXR101495

3. Phosphomevalonate kinase, EC 2.7.4.2
   R 5 Phosphomevalonate + ATP → R 5 Diphosphomevalonate + ADP  (cytosol)
   Rhea 16341, 16342; KEGG R03245; MetaNetX MNXR103043

4. Diphosphomevalonate decarboxylase, EC 4.1.1.33
   R 5 Diphosphomevalonate + ATP → ADP + CO2 + Isopentenyl diphosphate + Phosphate  (cytosol)
   Rhea 23732, 23733; KEGG R01121; MetaNetX MNXR97776